AGORA2 Campylobacter jejuni subsp jejuni 260 94: Exchange/demand reaction
Organism: Campylobacter jejuni subsp jejuni 260 94
111 reactions and 106 genes.

reaction | equation | compartment | EC | gene rule | PMID
DM_atp_c_: Demand for ATP, Cytosolic | ATP + H2O => ADP + H+ + phosphate | cytosol | - | - | -
dreplication: DNA replication | => DNA replication | cytosol | - | CJJ26094_RS03975 and (CJJ26094_RS00275 or WP_002853129.1) and unknown genes and CJJ26094_RS03815 and CJJ26094_RS03380 and (CJJ26094_RS06890 or WP_002854048.1) and WP_004298007.1 and unknown gene and CJJ26094_RS00270 and unknown genes and (CJJ26094_RS00785 or WP_004298004.1) and unknown gene and CJJ26094_RS07300 and unknown genes and (CJJ26094_RS01025 or WP_002864986.1) and unknown gene and (CJJ26094_RS06680 or WP_002853835.1) and CJJ26094_RS00265 | -
pbiosynthesis: Protein biosynthesis | => Protein biosynthesis | cytosol | - | CJJ26094_RS01050 and CJJ26094_RS00155 and CJJ26094_RS07490 and CJJ26094_RS03905 and CJJ26094_RS05885 and unknown gene and CJJ26094_RS07415 and CJJ26094_RS01095 and CJJ26094_RS05300 and CJJ26094_RS05180 and CJJ26094_RS08710 and CJJ26094_RS04625 and CJJ26094_RS06040 and CJJ26094_RS01255 and CJJ26094_RS01060 and CJJ26094_RS03935 and unknown gene and CJJ26094_RS01055 and CJJ26094_RS01125 and CJJ26094_RS03735 and CJJ26094_RS05295 and CJJ26094_RS06845 and CJJ26094_RS02925 and CJJ26094_RS06840 and CJJ26094_RS02745 and CJJ26094_RS03955 and CJJ26094_RS07665 and CJJ26094_RS05975 and CJJ26094_RS00535 and CJJ26094_RS01205 and CJJ26094_RS01075 and CJJ26094_RS02300 and CJJ26094_RS01045 and CJJ26094_RS07940 and CJJ26094_RS00545 and (CJJ26094_RS04645 or WP_002854669.1) and CJJ26094_RS01795 and CJJ26094_RS03635 and CJJ26094_RS01120 and CJJ26094_RS05690 and CJJ26094_RS01115 and CJJ26094_RS02905 and CJJ26094_RS01110 and CJJ26094_RS05980 and CJJ26094_RS01390 and (WP_002855411.1 or CJJ26094_RS02175) and CJJ26094_RS08755 and CJJ26094_RS00540 and CJJ26094_RS01085 and CJJ26094_RS01550 and CJJ26094_RS01080 and CJJ26094_RS00555 and CJJ26094_RS06025 and CJJ26094_RS01065 and CJJ26094_RS01105 and CJJ26094_RS02995 and CJJ26094_RS06895 and CJJ26094_RS00630 and CJJ26094_RS04935 and CJJ26094_RS06395 and CJJ26094_RS06885 and CJJ26094_RS01100 and CJJ26094_RS02870 and CJJ26094_RS06985 and CJJ26094_RS02920 and CJJ26094_RS01790 and CJJ26094_RS04630 and CJJ26094_RS07380 and CJJ26094_RS02900 and CJJ26094_RS01725 and unknown gene and CJJ26094_RS01090 and CJJ26094_RS07850 and CJJ26094_RS02895 and CJJ26094_RS02295 and CJJ26094_RS08695 and CJJ26094_RS01070 | -
rtranscription: RNA transcription | => RNA transcription | cytosol | - | CJJ26094_RS07835 and CJJ26094_RS02915 and CJJ26094_RS02910 and (CJJ26094_RS06390 or WP_002853349.1) and CJJ26094_RS00550 and unknown genes and CJJ26094_RS02795 and CJJ26094_RS03950 and unknown gene and CJJ26094_RS01325 and (CJJ26094_RS06545 or WP_002853451.1) and (CJJ26094_RS00770 or WP_004298131.1) | -
Boundary reactions, cytosol, leaves the system: 4-Hydroxy-benzyl alcohol; 5-deoxyribose; 5-Methylthio-D-ribose; glycolaldehyde; L-homocysteine; KDO(2)-lipid IV(A) with laurate.
Boundary reactions, cytosol, both ways: 4,5-dihydroxy-2,3-pentanedione; Produced biomass.
Boundary reactions, extracellular space, both ways: meso-2,6-Diaminoheptanedioate; 4-Aminobenzoate; 7-Aminoclonazepam; chenodeoxycholate; Acetate; Adenine; 2-Oxoglutarate; L-alanyl-L-aspartate; L-alanyl-L-glutamine; L-alanyl-L-glutamate; L-alanylglycine; L-alanyl-L-histidine; L-alanyl-L-leucine; L-alanyl-L-threonine; 7-Amino Nitrozepam; L-asparagine; arsenite; arsenate; L-aspartate; benzoate; Benzamide; calcium(2+); Cadmium; L-cysteinylglycine; Chloramphenicol; Cholate; Citrate; Chloride; Carbon dioxide; Co2+; Cu2+; L-cysteine; Clonazepam; deoxycholic acid; laurate; glycochenodeoxycholate; Fe2+; Fe3+; Ferrichrome; Folate; Fumarate; glycolaldehyde; glycocholate; L-glutamate; Glycine; Glycyl-L-asparagine; Glycyl-L-aspartate; Gly-Cys; Glycyl-L-glutamine; Glycyl-L-glutamate; Glycylleucine; Glycyl-L-methionine; Glycylphenylalanine; Glycylproline; Glycyl-L-tyrosine; proton; Water; Hg2+; L-isoleucine; potassium; D-lactate; L-lactate; L-leucine; L-malate; D-Methionine; L-methionine; L-methionyl-L-alanine; L-methionine-R-sulfoxide; L-Methionine Sulfoxide; magnesium; Mn2+; Menaquinone 7; Sodium; Nicotinate; Nicotinamide; Nitrosochloramphenicol; Ammonium; NMN; Nitrazepam, Benzalin, Neozepam; O2; Lead; Protoheme; hydrogenphosphate; Diphosphate; L-proline; Pyruvate; Riboflavin; L-serine; sulfate; Spermidine; Succinate; Taurine; taurocholate; taurochenodeoxycholate; Taurodeoxycholic acid; Thiamin; tetradecanoate (n-C14:0); L-valine; Zinc.